# Biosynthesis of secondary metabolites - Brevibacillus gelatini (part 1 of 2)
KEGG pathway bgel01110
Organism: Brevibacillus gelatini (Prokaryotes > Bacteria > Bacilli > Brevibacillus)
Genes are placed on KEGG's reference pathway by orthology. The organism may not use every step.
Only part of this genome's gene assignments is listed here.
Class: Pathway map

Valine/isoleucine biosynthesis, pyruvate => valine / 2-oxobutanoate => isoleucine (module M00019, complete in this genome)
1) Pyruvate <=> (S)-2-Acetolactate. (S)-2-Acetolactate + CO2 <=> 2 Pyruvate (R00226, EC 2.2.1.6). Catalysed by acetolactate synthase I/III small subunit: ilvN (AAFJ72_06520).
2) (S)-2-Acetolactate <=> 3-Hydroxy-3-methyl-2-oxobutanoic acid (R05071, EC 1.1.1.86). Catalysed by ketol-acid reductoisomerase: ilvC (AAFJ72_06525).
3) 3-Hydroxy-3-methyl-2-oxobutanoic acid <=> (R)-2,3-Dihydroxy-3-methylbutanoate. (R)-2,3-Dihydroxy-3-methylbutanoate + NADP+ <=> 3-Hydroxy-3-methyl-2-oxobutanoic acid + NADPH + H+ (R04440, EC 1.1.1.86). Catalysed by ketol-acid reductoisomerase: ilvC.
* Alternative to steps 2-3: (S)-2-Acetolactate => (R)-2,3-Dihydroxy-3-methylbutanoate. (R)-2,3-Dihydroxy-3-methylbutanoate + NADP+ <=> (S)-2-Acetolactate + NADPH + H+ (R04439, EC 1.1.1.86). Catalysed by ketol-acid reductoisomerase: ilvC.
4) (R)-2,3-Dihydroxy-3-methylbutanoate <=> 3-Methyl-2-oxobutanoic acid. (R)-2,3-Dihydroxy-3-methylbutanoate <=> 3-Methyl-2-oxobutanoic acid + H2O (R04441, EC 4.2.1.9). Catalysed by dihydroxy-acid dehydratase: ilvD (AAFJ72_16025).
5) 3-Methyl-2-oxobutanoic acid <=> L-Valine. L-Valine + 2-Oxoglutarate <=> 3-Methyl-2-oxobutanoic acid + L-Glutamate (R01214, EC 2.6.1.42). Catalysed by branched-chain amino acid aminotransferase: AAFJ72_06380.
6) New starting compound: 2-Oxobutanoate <=> (S)-2-Aceto-2-hydroxybutanoate. Pyruvate + 2-Oxobutanoate <=> (S)-2-Aceto-2-hydroxybutanoate + CO2 (R08648, EC 2.2.1.6). Catalysed by acetolactate synthase I/III small subunit: ilvN.
7) (S)-2-Aceto-2-hydroxybutanoate <=> (R)-3-Hydroxy-3-methyl-2-oxopentanoate (R05069, EC 1.1.1.86). Catalysed by ketol-acid reductoisomerase: ilvC.
8) (R)-3-Hydroxy-3-methyl-2-oxopentanoate <=> (R)-2,3-Dihydroxy-3-methylpentanoate. (R)-2,3-Dihydroxy-3-methylpentanoate + NADP+ <=> (R)-3-Hydroxy-3-methyl-2-oxopentanoate + NADPH + H+ (R05068, EC 1.1.1.86). Catalysed by ketol-acid reductoisomerase: ilvC.
9) (R)-2,3-Dihydroxy-3-methylpentanoate <=> (S)-3-Methyl-2-oxopentanoic acid. (R)-2,3-Dihydroxy-3-methylpentanoate <=> (S)-3-Methyl-2-oxopentanoic acid + H2O (R05070, EC 4.2.1.9). Catalysed by dihydroxy-acid dehydratase: ilvD.
10) (S)-3-Methyl-2-oxopentanoic acid <=> L-Isoleucine. L-Isoleucine + 2-Oxoglutarate <=> (S)-3-Methyl-2-oxopentanoic acid + L-Glutamate (R02199, EC 2.6.1.42). Catalysed by branched-chain amino acid aminotransferase: AAFJ72_06380.

Lysine biosynthesis, DAP aminotransferase pathway, aspartate => lysine (module M00527, complete in this genome)
1) L-Aspartate <=> 4-Phospho-L-aspartate. ATP + L-Aspartate <=> ADP + 4-Phospho-L-aspartate (R00480, EC 2.7.2.4). Catalysed by aspartate kinase: AAFJ72_17715.
2) 4-Phospho-L-aspartate <=> L-Aspartate 4-semialdehyde. L-Aspartate 4-semialdehyde + Orthophosphate + NADP+ <=> 4-Phospho-L-aspartate + NADPH + H+ (R02291, EC 1.2.1.11). Catalysed by aspartate-semialdehyde dehydrogenase: AAFJ72_12550.
3) L-Aspartate 4-semialdehyde <=> (2S,4S)-4-Hydroxy-2,3,4,5-tetrahydrodipicolinate. L-Aspartate 4-semialdehyde + Pyruvate <=> (2S,4S)-4-Hydroxy-2,3,4,5-tetrahydrodipicolinate + H2O (R10147, EC 4.3.3.7). Catalysed by 4-hydroxy-tetrahydrodipicolinate synthase: dapA (AAFJ72_12540).
4) (2S,4S)-4-Hydroxy-2,3,4,5-tetrahydrodipicolinate <=> 2,3,4,5-Tetrahydrodipicolinate. 2,3,4,5-Tetrahydrodipicolinate + NAD+ + H2O <=> (2S,4S)-4-Hydroxy-2,3,4,5-tetrahydrodipicolinate + NADH + H+ (R04198, EC 1.17.1.8). Catalysed by 4-hydroxy-tetrahydrodipicolinate reductase: dapB (AAFJ72_10230). Alternatively: 2,3,4,5-Tetrahydrodipicolinate + NADP+ + H2O <=> (2S,4S)-4-Hydroxy-2,3,4,5-tetrahydrodipicolinate + NADPH + H+ (R04199, EC 1.17.1.8). Catalysed by 4-hydroxy-tetrahydrodipicolinate reductase: dapB.
5) 2,3,4,5-Tetrahydrodipicolinate <=> LL-2,6-Diaminoheptanedioate. Reaction R07613.
6) LL-2,6-Diaminoheptanedioate <=> meso-2,6-Diaminoheptanedioate (R02735, EC 5.1.1.7). Catalysed by diaminopimelate epimerase: dapF (AAFJ72_15370).
7) meso-2,6-Diaminoheptanedioate <=> L-Lysine. Reaction R00451.

Glyoxylate cycle (module M00012, complete in this genome)
1) Acetyl-CoA + Oxaloacetate <=> Citrate. Citrate + CoA <=> Acetyl-CoA + H2O + Oxaloacetate (R00351, EC 2.3.3.5). Catalysed by 2-methylcitrate synthase: citZ (AAFJ72_05805).
2) Citrate <=> cis-Aconitate. Citrate <=> cis-Aconitate + H2O (R01325, EC 4.2.1.3). Catalysed by aconitate hydratase A / 2-methylisocitrate dehydratase: acnA (AAFJ72_15710).
3) cis-Aconitate <=> Isocitrate. Isocitrate <=> cis-Aconitate + H2O (R01900, EC 4.2.1.3). Catalysed by aconitate hydratase A / 2-methylisocitrate dehydratase: acnA.
4) Isocitrate <=> Glyoxylate. Isocitrate <=> Succinate + Glyoxylate (R00479, EC 4.1.3.1). Catalysed by isocitrate/methylisocitrate lyase: aceA (AAFJ72_00240).
5) Acetyl-CoA + Glyoxylate <=> (S)-Malate. (S)-Malate + CoA <=> Acetyl-CoA + H2O + Glyoxylate (R00472, EC 2.3.3.9). Catalysed by malate synthase: aceB (AAFJ72_00235).
6) (S)-Malate <=> Oxaloacetate. (S)-Malate + NAD+ <=> Oxaloacetate + NADH + H+ (R00342, EC 1.1.1.37). Catalysed by malate dehydrogenase: mdh (AAFJ72_05815), mdh (AAFJ72_20410).

C5 isoprenoid biosynthesis, non-mevalonate pathway (module M00096, complete in this genome)
1) D-Glyceraldehyde 3-phosphate + Pyruvate <=> 1-Deoxy-D-xylulose 5-phosphate. Reaction R05636.
2) 1-Deoxy-D-xylulose 5-phosphate <=> 2-C-Methyl-D-erythritol 4-phosphate. Reaction R05688.
3) 2-C-Methyl-D-erythritol 4-phosphate <=> 4-(Cytidine 5'-diphospho)-2-C-methyl-D-erythritol. Reaction R05633.
4) 4-(Cytidine 5'-diphospho)-2-C-methyl-D-erythritol <=> 2-Phospho-4-(cytidine 5'-diphospho)-2-C-methyl-D-erythritol. 4-(Cytidine 5'-diphospho)-2-C-methyl-D-erythritol + ATP <=> 2-Phospho-4-(cytidine 5'-diphospho)-2-C-methyl-D-erythritol + ADP (R05634, EC 2.7.1.148). Catalysed by 4-diphosphocytidyl-2-C-methyl-D-erythritol kinase: ispE (AAFJ72_00545).
5) 2-Phospho-4-(cytidine 5'-diphospho)-2-C-methyl-D-erythritol <=> 2-C-Methyl-D-erythritol 2,4-cyclodiphosphate. 2-Phospho-4-(cytidine 5'-diphospho)-2-C-methyl-D-erythritol <=> 2-C-Methyl-D-erythritol 2,4-cyclodiphosphate + CMP (R05637, EC 4.6.1.12). Catalysed by 2-C-methyl-D-erythritol 2,4-cyclodiphosphate synthase: ispF (AAFJ72_01185).
6) 2-C-Methyl-D-erythritol 2,4-cyclodiphosphate <=> 1-Hydroxy-2-methyl-2-butenyl 4-diphosphate. 2-C-Methyl-D-erythritol 2,4-cyclodiphosphate + 2 Reduced ferredoxin <=> 1-Hydroxy-2-methyl-2-butenyl 4-diphosphate + H2O + 2 Oxidized ferredoxin (R08689, EC 1.17.7.1). Catalysed by (E)-4-hydroxy-3-methylbut-2-enyl-diphosphate synthase: ispG (AAFJ72_12650). Alternatively: 1-Hydroxy-2-methyl-2-butenyl 4-diphosphate + H2O + Oxidized flavodoxin <=> 2-C-Methyl-D-erythritol 2,4-cyclodiphosphate + Reduced flavodoxin (R10859, EC 1.17.7.3). Catalysed by (E)-4-hydroxy-3-methylbut-2-enyl-diphosphate synthase: ispG.
7) 1-Hydroxy-2-methyl-2-butenyl 4-diphosphate <=> Isopentenyl diphosphate. Reaction R05884.
8) Isopentenyl diphosphate <=> Dimethylallyl diphosphate (R01123, EC 5.3.3.2). Catalysed by isopentenyl-diphosphate Delta-isomerase: fni (AAFJ72_09955).

Leucine biosynthesis, 2-oxoisovalerate => 2-oxoisocaproate (module M00432, complete in this genome)
1) 3-Methyl-2-oxobutanoic acid + Acetyl-CoA <=> alpha-Isopropylmalate. alpha-Isopropylmalate + CoA <=> Acetyl-CoA + 3-Methyl-2-oxobutanoic acid + H2O (R01213, EC 2.3.3.13). Catalysed by 2-isopropylmalate synthase: AAFJ72_06530.
2) alpha-Isopropylmalate <=> (2R,3S)-3-Isopropylmalate. alpha-Isopropylmalate <=> 2-Isopropylmaleate + H2O (R03968, EC 4.2.1.33). Catalysed by 3-isopropylmalate/(R)-2-methylmalate dehydratase large subunit: leuC (AAFJ72_10415); 3-isopropylmalate/(R)-2-methylmalate dehydratase small subunit: leuD (AAFJ72_10410). Then: (2R,3S)-3-Isopropylmalate <=> 2-Isopropylmaleate + H2O (R04001, EC 4.2.1.33). Catalysed by 3-isopropylmalate/(R)-2-methylmalate dehydratase large subunit: leuC; 3-isopropylmalate/(R)-2-methylmalate dehydratase small subunit: leuD.
3) (2R,3S)-3-Isopropylmalate => 4-Methyl-2-oxopentanoate. (2R,3S)-3-Isopropylmalate + NAD+ <=> (2S)-2-Isopropyl-3-oxosuccinate + NADH + H+ (R04426, EC 1.1.1.85). Catalysed by 3-isopropylmalate dehydrogenase: leuB (AAFJ72_06535). Then: 4-Methyl-2-oxopentanoate + CO2 <=> (2S)-2-Isopropyl-3-oxosuccinate (R01652). Non-enzymatic.

Cysteine biosynthesis, serine => cysteine (module M00021, complete in this genome)
1) L-Serine <=> O-Acetyl-L-serine. L-Serine + Acetyl-CoA <=> O-Acetyl-L-serine + CoA (R00586, EC 2.3.1.30). Catalysed by serine O-acetyltransferase: cysE (AAFJ72_01195).
2) O-Acetyl-L-serine + Hydrogen sulfide <=> L-Cysteine. O-Acetyl-L-serine + Hydrogen sulfide <=> L-Cysteine + Acetate (R00897, EC 2.5.1.47). Catalysed by cysteine synthase: cysK (AAFJ72_00990), cysK (AAFJ72_06900).

Histidine biosynthesis, PRPP => histidine (module M00026, partly present)
1) 5-Phospho-alpha-D-ribose 1-diphosphate <=> 1-(5-Phospho-D-ribosyl)-ATP. 1-(5-Phospho-D-ribosyl)-ATP + Diphosphate <=> ATP + 5-Phospho-alpha-D-ribose 1-diphosphate (R01071, EC 2.4.2.17). Catalysed by ATP phosphoribosyltransferase: hisG (AAFJ72_19295).
2) 1-(5-Phospho-D-ribosyl)-ATP <=> Phosphoribosyl-AMP. 1-(5-Phospho-D-ribosyl)-ATP + H2O <=> Phosphoribosyl-AMP + Diphosphate (R04035, EC 3.6.1.31). Catalysed by phosphoribosyl-AMP cyclohydrolase / phosphoribosyl-ATP pyrophosphohydrolase: hisIE (AAFJ72_19265).
3) Phosphoribosyl-AMP <=> 5-(5-Phospho-D-ribosylaminoformimino)-1-(5-phosphoribosyl)-imidazole-4-carboxamide. Phosphoribosyl-AMP + H2O <=> 5-(5-Phospho-D-ribosylaminoformimino)-1-(5-phosphoribosyl)-imidazole-4-carboxamide (R04037, EC 3.5.4.19). Catalysed by phosphoribosyl-AMP cyclohydrolase / phosphoribosyl-ATP pyrophosphohydrolase: hisIE.
4) 5-(5-Phospho-D-ribosylaminoformimino)-1-(5-phosphoribosyl)-imidazole-4-carboxamide <=> N-(5'-Phospho-D-1'-ribulosylformimino)-5-amino-1-(5''-phospho-D-ribosyl)-4-imidazolecarboxamide. Reaction R04640.
5) N-(5'-Phospho-D-1'-ribulosylformimino)-5-amino-1-(5''-phospho-D-ribosyl)-4-imidazolecarboxamide <=> D-erythro-1-(Imidazol-4-yl)glycerol 3-phosphate. N-(5'-Phospho-D-1'-ribulosylformimino)-5-amino-1-(5''-phospho-D-ribosyl)-4-imidazolecarboxamide + L-Glutamine <=> D-erythro-1-(Imidazol-4-yl)glycerol 3-phosphate + 1-(5'-Phosphoribosyl)-5-amino-4-imidazolecarboxamide + L-Glutamate (R04558, EC 4.3.2.10). Catalysed by imidazole glycerol-phosphate synthase subunit HisF: hisF (AAFJ72_19270); imidazole glycerol-phosphate synthase subunit HisH: hisH (AAFJ72_19280).
6) D-erythro-1-(Imidazol-4-yl)glycerol 3-phosphate <=> 3-(Imidazol-4-yl)-2-oxopropyl phosphate. Reaction R03457.
7) 3-(Imidazol-4-yl)-2-oxopropyl phosphate <=> L-Histidinol phosphate. L-Histidinol phosphate + 2-Oxoglutarate <=> 3-(Imidazol-4-yl)-2-oxopropyl phosphate + L-Glutamate (R03243, EC 2.6.1.9). Catalysed by histidinol-phosphate aminotransferase: hisC (AAFJ72_10145).
8) L-Histidinol phosphate <=> L-Histidinol. Reaction R03013.
9) L-Histidinol <=> L-Histidinal. L-Histidinol + NAD+ <=> L-Histidinal + NADH + H+ (R03012, EC 1.1.1.23). Catalysed by histidinol dehydrogenase: hisD (AAFJ72_19290).
10) L-Histidinal <=> L-Histidine. L-Histidinal + H2O + NAD+ <=> L-Histidine + NADH + H+ (R01163, EC 1.1.1.23). Catalysed by histidinol dehydrogenase: hisD.

Heme biosynthesis, plants and bacteria, glutamate => heme (module M00121, partly present)
1) L-Glutamate <=> L-Glutamyl-tRNA(Glu). Reaction R05578.
2) L-Glutamyl-tRNA(Glu) <=> (S)-4-Amino-5-oxopentanoate. L-Glutamyl-tRNA(Glu) + NADPH + H+ <=> (S)-4-Amino-5-oxopentanoate + tRNA(Glu) + NADP+ (R04109, EC 1.2.1.70). Catalysed by glutamyl-tRNA reductase: hemA (AAFJ72_07195).
3) (S)-4-Amino-5-oxopentanoate <=> 5-Aminolevulinate. Reaction R02272.
4) 5-Aminolevulinate <=> Porphobilinogen. 2 5-Aminolevulinate <=> Porphobilinogen + 2 H2O (R00036, EC 4.2.1.24). Catalysed by porphobilinogen synthase: hemB (AAFJ72_07215).
5) Porphobilinogen <=> Hydroxymethylbilane. 4 Porphobilinogen + H2O <=> Hydroxymethylbilane + 4 Ammonia (R00084, EC 2.5.1.61). Catalysed by hydroxymethylbilane synthase: hemC (AAFJ72_07205).
6) Hydroxymethylbilane <=> Uroporphyrinogen III. Reaction R03165.
7) Uroporphyrinogen III <=> Coproporphyrinogen III. Uroporphyrinogen III <=> Coproporphyrinogen III + 4 CO2 (R03197, EC 4.1.1.37). Catalysed by uroporphyrinogen decarboxylase: hemE (AAFJ72_07250).
8) Coproporphyrinogen III <=> Protoporphyrinogen IX. Reaction R03220 or R06895.
9) Protoporphyrinogen IX <=> Protoporphyrin. Protoporphyrinogen IX + 3 Oxygen <=> Protoporphyrin + 3 Hydrogen peroxide (R03222, EC 1.3.3.4). Catalysed by protoporphyrinogen/coproporphyrinogen III oxidase: hemY (AAFJ72_07260).
10) Protoporphyrin <=> Heme. Protoporphyrin + Fe2+ <=> Heme + 2 H+ (R00310, EC 4.98.1.1). Catalysed by protoporphyrin/coproporphyrin ferrochelatase: hemH (AAFJ72_07255).

Pantothenate biosynthesis, valine/L-aspartate => pantothenate (module M00119, partly present)
1) L-Valine <=> 3-Methyl-2-oxobutanoic acid. Reaction R01214 (AAFJ72_06380), as in step 5 of module M00019.
2) 3-Methyl-2-oxobutanoic acid <=> 2-Dehydropantoate. 5,10-Methylenetetrahydrofolate + 3-Methyl-2-oxobutanoic acid + H2O <=> Tetrahydrofolate + 2-Dehydropantoate (R01226, EC 2.1.2.11). Catalysed by 3-methyl-2-oxobutanoate hydroxymethyltransferase: panB (AAFJ72_10260).
3) 2-Dehydropantoate <=> (R)-Pantoate. Reaction R02472.
4) New starting compound: L-Aspartate <=> beta-Alanine. L-Aspartate <=> beta-Alanine + CO2 (R00489, EC 4.1.1.11). Catalysed by aspartate 1-decarboxylase: panD (AAFJ72_10270), panD (AAFJ72_11425).
5) (R)-Pantoate + beta-Alanine <=> Pantothenate. ATP + (R)-Pantoate + beta-Alanine <=> AMP + Diphosphate + Pantothenate (R02473, EC 6.3.2.1). Catalysed by pantoate--beta-alanine ligase: panC (AAFJ72_10265).

Threonine biosynthesis, aspartate => homoserine => threonine (module M00018, partly present)
1) L-Aspartate <=> 4-Phospho-L-aspartate. Reaction R00480 (AAFJ72_17715), as in step 1 of module M00527.
2) 4-Phospho-L-aspartate <=> L-Aspartate 4-semialdehyde. Reaction R02291 (AAFJ72_12550), as in step 2 of module M00527.
3) L-Aspartate 4-semialdehyde <=> L-Homoserine. Reaction R01773 or R01775.
4) L-Homoserine <=> O-Phospho-L-homoserine. ATP + L-Homoserine <=> ADP + O-Phospho-L-homoserine (R01771, EC 2.7.1.39). Catalysed by homoserine kinase: thrB (AAFJ72_07455).
5) O-Phospho-L-homoserine <=> L-Threonine. O-Phospho-L-homoserine + H2O <=> L-Threonine + Orthophosphate (R01466, EC 4.2.3.1). Catalysed by threonine synthase: thrC (AAFJ72_07450).

Ornithine-ammonia cycle (module M00978, partly present)
1) Ammonia <=> L-Glutamine. ATP + L-Glutamate + Ammonia <=> ADP + Orthophosphate + L-Glutamine (R00253, EC 6.3.1.2). Catalysed by glutamine synthetase: glnA (AAFJ72_12255), glnA (AAFJ72_18110).
2) L-Glutamine <=> Carbamoyl phosphate. 2 ATP + L-Glutamine + HCO3- + H2O <=> 2 ADP + Orthophosphate + L-Glutamate + Carbamoyl phosphate (R00575, EC 6.3.5.5). Catalysed by carbamoyl-phosphate synthase large subunit: AAFJ72_15830.
3) Carbamoyl phosphate <=> L-Citrulline. Carbamoyl phosphate + L-Ornithine <=> Orthophosphate + L-Citrulline (R01398, EC 2.1.3.3). Catalysed by ornithine carbamoyltransferase: argF (AAFJ72_19405).
4) L-Citrulline <=> N-(L-Arginino)succinate. Reaction R01954.
5) N-(L-Arginino)succinate <=> L-Arginine. N-(L-Arginino)succinate <=> Fumarate + L-Arginine (R01086, EC 4.3.2.1). Catalysed by argininosuccinate lyase: argH (AAFJ72_16815), argH (AAFJ72_19385).
6) L-Arginine <=> CO2 + Ammonia. Reaction R13308.

Phenylalanine biosynthesis, chorismate => phenylpyruvate => phenylalanine (module M00024, partly present)
1) Chorismate <=> Prephenate (R01715, EC 5.4.99.5). Catalysed by chorismate mutase: aroH (AAFJ72_10110).
2) Prephenate <=> Phenylpyruvate. Prephenate <=> Phenylpyruvate + H2O + CO2 (R01373, EC 4.2.1.51). Catalysed by prephenate dehydratase: pheA (AAFJ72_07460).
3) Phenylpyruvate <=> L-Phenylalanine. L-Phenylalanine + 2-Oxoglutarate <=> Phenylpyruvate + L-Glutamate (R00694, EC 2.6.1.9). Catalysed by histidinol-phosphate aminotransferase: hisC.

Further reactions
* Acetyl-CoA <=> Acetoacetyl-CoA. 2 Acetyl-CoA <=> CoA + Acetoacetyl-CoA (R00238, EC 2.3.1.9). Catalysed by acetyl-CoA C-acetyltransferase: AAFJ72_20095.
* (1R,6R)-6-Hydroxy-2-succinylcyclohexa-2,4-diene-1-carboxylate <=> 2-Succinylbenzoate. 2-Succinylbenzoate + H2O <=> (1R,6R)-6-Hydroxy-2-succinylcyclohexa-2,4-diene-1-carboxylate (R04031, EC 4.2.1.113). Catalysed by o-succinylbenzoate synthase: menC (AAFJ72_01960), menC (AAFJ72_15405).
* 2-Phosphoglycolate <=> Glycolate. 2-Phosphoglycolate + H2O <=> Glycolate + Orthophosphate (R01334, EC 3.1.3.18). Catalysed by phosphoglycolate phosphatase: AAFJ72_01130.
* Glyoxylate + L-Glutamate <=> 2-Oxoglutarate + Glycine. Glycine + 2-Oxoglutarate <=> Glyoxylate + L-Glutamate (R00372, EC 2.6.1.-). Catalysed by 2-aminoadipate transaminase: AAFJ72_15650.
* Glycine <=> L-Serine. 5,10-Methylenetetrahydrofolate + Glycine + H2O <=> Tetrahydrofolate + L-Serine (R00945, EC 2.1.2.1). Catalysed by glycine hydroxymethyltransferase: glyA (AAFJ72_19935).
* Glycine <=> Ammonia. Glycine + Tetrahydrofolate + NAD+ <=> 5,10-Methylenetetrahydrofolate + Ammonia + CO2 + NADH + H+ (R01221, EC 1.4.1.27). Catalysed by glycine cleavage system P protein (glycine dehydrogenase) subunit 1: gcvPA (AAFJ72_09270); dihydrolipoyl dehydrogenase: lpdA (AAFJ72_09585), lpdA (AAFJ72_11270), lpdA (AAFJ72_12175), lpdA (AAFJ72_21015); glycine cleavage system T protein (aminomethyltransferase): gcvT (AAFJ72_09265); glycine cleavage system H protein: gcvH (AAFJ72_06150), gcvH (AAFJ72_17865).
* 2,5-Diamino-6-(5-phospho-D-ribosylamino)pyrimidin-4(3H)-one <=> 5-Amino-6-(5'-phosphoribosylamino)uracil. 2,5-Diamino-6-(5-phospho-D-ribosylamino)pyrimidin-4(3H)-one + H2O <=> 5-Amino-6-(5'-phosphoribosylamino)uracil + Ammonia (R03459, EC 3.5.4.26). Catalysed by diaminohydroxyphosphoribosylaminopyrimidine deaminase / 5-amino-6-(5-phosphoribosylamino)uracil reductase: ribD (AAFJ72_17655).
* 5-Amino-6-(5'-phosphoribosylamino)uracil <=> 5-Amino-6-(5'-phospho-D-ribitylamino)uracil. 5-Amino-6-(5'-phospho-D-ribitylamino)uracil + NADP+ <=> 5-Amino-6-(5'-phosphoribosylamino)uracil + NADPH + H+ (R03458, EC 1.1.1.193). Catalysed by diaminohydroxyphosphoribosylaminopyrimidine deaminase / 5-amino-6-(5-phosphoribosylamino)uracil reductase: ribD.
* 5-Amino-6-(1-D-ribitylamino)uracil + L-3,4-Dihydroxybutan-2-one 4-phosphate <=> 6,7-Dimethyl-8-(D-ribityl)lumazine. 5-Amino-6-(1-D-ribitylamino)uracil + L-3,4-Dihydroxybutan-2-one 4-phosphate <=> 6,7-Dimethyl-8-(D-ribityl)lumazine + 2 H2O + Orthophosphate (R04457, EC 2.5.1.78). Catalysed by 6,7-dimethyl-8-ribityllumazine synthase: ribE (AAFJ72_17640).
* Uroporphyrinogen III <=> Precorrin 2. 2 S-Adenosyl-L-methionine + Uroporphyrinogen III <=> 2 S-Adenosyl-L-homocysteine + Precorrin 2 (R03194, EC 2.1.1.107). Catalysed by uroporphyrin-III C-methyltransferase: cobA (AAFJ72_05390).
* Anthraniloyl-CoA <=> 2-Methylquinolin-4-ol. Anthraniloyl-CoA + 2 Malonyl-CoA <=> 2-Methylquinolin-4-ol + 3 CO2 + 3 CoA (R12049, EC 2.3.1.-). Catalysed by acyl carrier protein: acpP (AAFJ72_13070).
* Indoleglycerol phosphate <=> Indole. Indoleglycerol phosphate <=> Indole + D-Glyceraldehyde 3-phosphate (R02340, EC 4.2.1.20). Catalysed by tryptophan synthase alpha chain: trpA (AAFJ72_10140).
* L-Methionine <=> S-Adenosyl-L-methionine. Orthophosphate + Diphosphate + S-Adenosyl-L-methionine <=> ATP + L-Methionine + H2O (R00177, EC 2.5.1.6). Catalysed by S-adenosylmethionine synthetase: metK (AAFJ72_19635).
* 2-Dehydro-3-deoxy-D-arabino-heptonate 7-phosphate <=> 3-Dehydroquinate. 2-Dehydro-3-deoxy-D-arabino-heptonate 7-phosphate <=> 3-Dehydroquinate + Orthophosphate (R03083, EC 4.2.3.4). Catalysed by 3-dehydroquinate synthase: aroB (AAFJ72_10105).
* 3-Dehydroquinate <=> 3-Dehydroshikimate. 3-Dehydroquinate <=> 3-Dehydroshikimate + H2O (R03084, EC 4.2.1.10). Catalysed by 3-dehydroquinate dehydratase II: aroQ (AAFJ72_09330).
* Shikimate 3-phosphate <=> 5-O-(1-Carboxyvinyl)-3-phosphoshikimate. Phosphoenolpyruvate + Shikimate 3-phosphate <=> Orthophosphate + 5-O-(1-Carboxyvinyl)-3-phosphoshikimate (R03460, EC 2.5.1.19). Catalysed by 3-phosphoshikimate 1-carboxyvinyltransferase: aroA (AAFJ72_10155).
* O-Phospho-L-serine <=> N-[(2S)-2-Amino-2-carboxyethyl]-L-glutamate. O-Phospho-L-serine + L-Glutamate <=> N-[(2S)-2-Amino-2-carboxyethyl]-L-glutamate + Orthophosphate (R11705, EC 2.5.1.140). Catalysed by N-(2-amino-2-carboxyethyl)-L-glutamate synthase: sbnA (AAFJ72_11085).
* N-[(2S)-2-Amino-2-carboxyethyl]-L-glutamate <=> L-2,3-Diaminopropanoate. N-[(2S)-2-Amino-2-carboxyethyl]-L-glutamate + NAD+ + H2O <=> 2-Oxoglutarate + L-2,3-Diaminopropanoate + NADH + H+ (R11655, EC 1.5.1.51). Catalysed by N-[(2S)-2-amino-2-carboxyethyl]-L-glutamate dehydrogenase: sbnB (AAFJ72_11090).
